Phenylobacterium-zucineum (paromita98/RECONSTRUCTION-OF-GENOME-SCALE-METABOLIC-MODEL): 10-trans-heptadecenoyl-CoA degradation (MFE-dependent, yeast)
Organism: Phenylobacterium zucineum
19 reactions and 2 genes.

- CoA + 3-Oxoadipyl-CoA → Acetyl-CoA + Succinyl-CoA in the cytosol. Succinyl-CoA:acetyl-CoA C-acyltransferase (EC 2.3.1.9, 2.3.1.16), encoded by NC_011144_1_3651537_3652730 or NC_011144_1_438649_439815.
- Acetyl-CoA + Propionyl-CoA ⇌ CoA + 2-Methylacetoacetyl-CoA in the cytosol. acetyl-CoA:propanoyl-CoA 2-C-acetyltransferase (EC 2.3.1.9, 2.3.1.16), encoded by NC_011144_1_3651537_3652730 or NC_011144_1_438649_439815.
- Acetyl-CoA + Butyryl-CoA ⇌ CoA + 3-Oxohexanoyl-CoA in the cytosol. butanoyl-CoA:acetyl-CoA C-butanoyltransferase (EC 2.3.1.9, 2.3.1.16), encoded by NC_011144_1_3651537_3652730 or NC_011144_1_438649_439815.
- Acetyl-CoA + Octanoyl-CoA ⇌ CoA + 3-Oxodecanoyl-CoA in the cytosol. Octanoyl-CoA:acetyl-CoA C-acyltransferase (EC 2.3.1.9, 2.3.1.16), encoded by NC_011144_1_3651537_3652730 or NC_011144_1_438649_439815.
- Acetyl-CoA + Myristoyl-CoA ⇌ CoA + 3-Oxopalmitoyl-CoA in the cytosol. myristoyl-CoA:acetylCoA C-myristoyltransferase (EC 2.3.1.9, 2.3.1.16), encoded by NC_011144_1_3651537_3652730 or NC_011144_1_438649_439815.
- Acetyl-CoA + Decanoyl-CoA ⇌ CoA + 3-Oxododecanoyl-CoA in the cytosol. Decanoyl-CoA:acetyl-CoA C-acyltransferase (EC 2.3.1.9, 2.3.1.16), encoded by NC_011144_1_3651537_3652730 or NC_011144_1_438649_439815.
- Acetyl-CoA + Hexanoyl-CoA ⇌ CoA + 3-Oxooctanoyl-CoA in the cytosol. Hexanoyl-CoA:acetyl-CoA C-acyltransferase (EC 2.3.1.9, 2.3.1.16), encoded by NC_011144_1_3651537_3652730 or NC_011144_1_438649_439815.
- CoA + Benzoyl acetyl-CoA ⇌ H+ + Acetyl-CoA + Benzoyl-CoA in the cytosol. rxn03796 (EC 2.3.1.9, 2.3.1.16), encoded by NC_011144_1_3651537_3652730 or NC_011144_1_438649_439815.
- Acetyl-CoA + Acyl-CoA ⇌ CoA + 3-Oxoacyl-CoA in the cytosol. Acyl-CoA:acetyl-CoA C-acyltransferase (EC 2.3.1.9, 2.3.1.16), encoded by NC_011144_1_3651537_3652730 or NC_011144_1_438649_439815.
- Acetyl-CoA + Lauroyl-CoA ⇌ CoA + 3-Oxotetradecanoyl-CoA in the cytosol. Lauroyl-CoA:acetyl-CoA C-acyltransferase (EC 2.3.1.9, 2.3.1.16), encoded by NC_011144_1_3651537_3652730 or NC_011144_1_438649_439815.
- Acetyl-CoA + OPC6-CoA ⇌ CoA + 3-Oxo-OPC8-CoA in the cytosol. rxn07681 (EC 2.3.1.9, 2.3.1.16), encoded by NC_011144_1_3651537_3652730 or NC_011144_1_438649_439815.
- Acetyl-CoA + OPC4-CoA ⇌ CoA + 3-Oxo-OPC6-CoA in the cytosol. rxn07685 (EC 2.3.1.9, 2.3.1.16), encoded by NC_011144_1_3651537_3652730 or NC_011144_1_438649_439815.
- Acetyl-CoA + (+)-7-Isojasmonic acid CoA ⇌ CoA + 3-Oxo-OPC4-CoA in the cytosol. rxn07689 (EC 2.3.1.9, 2.3.1.16), encoded by NC_011144_1_3651537_3652730 or NC_011144_1_438649_439815.
- Acetyl-CoA + (4Z,7Z,10Z,13Z,16Z,19Z)-Docosahexaenoyl-CoA ⇌ CoA + (6Z,9Z,12Z,15Z,18Z,21Z)-3-Oxotetracosahexa-6,9,12,15,18,21-enoyl-CoA in the cytosol. rxn07727 (EC 2.3.1.9, 2.3.1.16), encoded by NC_011144_1_3651537_3652730 or NC_011144_1_438649_439815.
- Acetyl-CoA + (4Z,7Z,10Z,13Z,16Z)-Docosapentaenoyl-CoA ⇌ CoA + (6Z,9Z,12Z,15Z,18Z)-3-Oxotetracosapenta-6,9,12,15,18-enoyl-CoA in the cytosol. rxn07743 (EC 2.3.1.9, 2.3.1.16), encoded by NC_011144_1_3651537_3652730 or NC_011144_1_438649_439815.
- CoA + 7-Methyl-3-oxo-6-octenoyl-CoA ⇌ Acetyl-CoA + 5-Methylhex-4-enoyl-CoA in the cytosol. 7-methyl-3-oxo-6-octenoyl-CoA:acetyl-CoA C-acyltransferase (EC 2.3.1.9, 2.3.1.16), encoded by NC_011144_1_3651537_3652730 or NC_011144_1_438649_439815.
- CoA + 5-Methyl-3-oxo-4-hexenoyl-CoA ⇌ H+ + Acetyl-CoA + Dimethylacryloyl-CoA in the cytosol. 3-methylcrotonyl-CoA:acetyl-CoA C-acyltransferase (EC 2.3.1.9, 2.3.1.16), encoded by NC_011144_1_3651537_3652730 or NC_011144_1_438649_439815.
- CoA + 3alpha,7alpha-Dihydroxy-5beta-24-oxocholestanoyl-CoA → Propionyl-CoA + Chenodeoxyglycocholoyl-CoA in the cytosol. acetyl-CoA C-acyltransferase, putative / 3-ketoacyl-CoA thiolase, putative (EC 2.3.1.9, 2.3.1.16), encoded by NC_011144_1_3651537_3652730 or NC_011144_1_438649_439815.
- CoA + 3-Oxostearoyl-CoA → H+ + Acetyl-CoA + Palmitoyl-CoA in the cytosol. 3-ketoacyl-CoA thiolase (EC 2.3.1.9, 2.3.1.16), encoded by NC_011144_1_3651537_3652730 or NC_011144_1_438649_439815.